# De Novo Triacylglycerol Biosynthesis TG(20:0/14:0/a-21:0) (SMP0033656, PW034558)

Organism: Homo sapiens
Category: Metabolite Pathway / Metabolic

## Description
A triglyceride (TG, triacylglycerol, TAG, or triacylglyceride) is an ester derived from glycerol and three fatty acids. Triglycerides are the main constituents of body fat in humans and other animals, as well as vegetable fat. They are also present in the blood to enable the bidirectional transference of adipose fat and blood glucose from the liver, and are a major component of human skin oils. (Wikipedia) De novo biosynthesis of triglycerides is also known as the phosphatidic acid pathway, and it is mainly associated with the liver and adipose tissue. All membrane-localized enzymes are coloured dark green in the image. First, dihydroxyacetone phosphate (or glycerone phosphate) from glycolysis is used by the cytosolic enzyme glycerol-3-phosphate dehydrogenase [NAD(+)] to synthesize sn-glycerol 3-phosphate. Second, the mitochondrial outer membrane enzyme glycerol-3-phosphate acyltransferase esterifies an acyl-group to the sn-1 position of sn-glycerol 3-phosphate to form 1-acyl-sn-glycerol 3-phosphate (lysophosphatidic acid or LPA). The next three steps are localized to the endoplasmic reticulum membrane. The enzyme 1-acyl-sn-glycerol-3-phosphate acyltransferase converts LPA into phosphatidic acid (1,2-diacyl-sn-glycerol 3-phosphate) by esterifying an acyl-group to the sn-2 position of the glycerol backbone. Next, magnesium-dependent phosphatidate phosphatase catalyzes the conversion of phosphatidic acid into diacylglycerol. Last, the enzyme diacylglycerol O-acyltransferase synthesizes triacylglycerol from diacylglycerol and a fatty acyl-CoA.

## Proteins
Glycerol-3-phosphate acyltransferase 1, mitochondrial (GPAM, Q9HCL2); Glycerol-3-phosphate dehydrogenase [NAD(+)], cytoplasmic (GPD1, P21695); 1-acyl-sn-glycerol-3-phosphate acyltransferase alpha (AGPAT1, Q99943); Diacylglycerol O-acyltransferase 1 (DGAT1, O75907); Phosphatidate phosphatase LPIN1 (LPIN1, Q14693)

## Metabolites
Anteisoheneicosanoyl-CoA; Coenzyme A; DG(20:0/14:0/0:0); Dihydroxyacetone phosphate; Eicosanoyl-CoA; Glycerol 3-phosphate; Hydrogen Ion; LPA(20:0/0:0); NAD; NADH; PA(20:0/14:0); Phosphate; TG(20:0/14:0/a-21:0); Tetradecanoyl-CoA; Water

## Reactions and transport
1. NADH + Dihydroxyacetone phosphate + Hydrogen Ion => NAD + Glycerol 3-phosphate; enzyme: Glycerol-3-phosphate dehydrogenase [NAD(+)], cytoplasmic (GPD1)
2. Eicosanoyl-CoA + Glycerol 3-phosphate => Coenzyme A + LPA(20:0/0:0); enzyme: Glycerol-3-phosphate acyltransferase 1, mitochondrial (GPAM)
3. LPA(20:0/0:0) + Tetradecanoyl-CoA => Coenzyme A + PA(20:0/14:0); enzyme: 1-acyl-sn-glycerol-3-phosphate acyltransferase alpha (AGPAT1)
4. Water + PA(20:0/14:0) => DG(20:0/14:0/0:0) + Phosphate; enzyme: Phosphatidate phosphatase LPIN1 (LPIN1)
5. Anteisoheneicosanoyl-CoA + DG(20:0/14:0/0:0) => Coenzyme A + TG(20:0/14:0/a-21:0); enzyme: Diacylglycerol O-acyltransferase 1 (DGAT1)

## Linked pathways
Glycolysis via Dihydroxyacetone phosphate

## References
PMID 18238778, PMID 21873652, PMID 16214399, PMID 8944226, PMID 24549054, PMID 7772607, PMID 14702039, PMID 17974005